Gordonibacter_pamelaeae_7_10_1_bT_DSM_19378 (opencobra/cobratoolbox): Arginine and Proline Metabolism
Organism: Gordonibacter pamelaeae
15 reactions and 18 genes.

reaction | equation | compartment | EC | gene rule | PMID
ACOTA: acetylornithine transaminase | 2-Oxoglutarate + N(2)-acetyl-L-ornithine <-> L-glutamate(1-) + 2-acetamido-5-oxopentanoate | cytosol | 2.6.1.11 | 657308.3.peg.301 or 657308.3.peg.380 | -
GLU5K: glutamate 5-kinase | L-glutamate(1-) + ATP -> ADP + L-Glutamate 5-phosphate | cytosol | 2.7.2.11 | 657308.3.peg.2482 | -
G5SDr: Glutamate-5-semialdehyde dehydrogenase, reversible | proton + Nicotinamide adenine dinucleotide phosphate - reduced + L-Glutamate 5-phosphate <-> Nicotinamide adenine dinucleotide phosphate + hydrogenphosphate + L-Glutamate 5-semialdehyde | cytosol | - | 657308.3.peg.2989 | -
ORNTAC: ornithine transacetylase | L-glutamate(1-) + N(2)-acetyl-L-ornithine <-> N-acetyl-L-glutamate(2-) + Ornithine | cytosol | 2.3.1.35 | 657308.3.peg.382 or 657308.3.peg.750 | -
ACGK: acetylglutamate kinase | ATP + N-acetyl-L-glutamate(2-) -> ADP + N-acetyl-L-gamma-glutamyl phosphate(3-) | cytosol | 2.7.2.8 | 657308.3.peg.381 | -
ORNTA: ornithine transaminase | 2-Oxoglutarate + Ornithine -> L-glutamate(1-) + L-Glutamate 5-semialdehyde | cytosol | 2.6.1.13 | - | -
AGMD: Agmantine deiminase | Water + agmatinium(2+) -> Ammonium + N-Carbamoylputrescine | cytosol | - | 657308.3.peg.385 | -
ALPHNH: allophanate hydrolase | 3 proton + Water + Allophanate -> 2 carbon dioxide + 2 Ammonium | cytosol | 3.5.1.54 | 657308.3.peg.2072 and 657308.3.peg.2073 | -
ARGDA: Arginine deiminase | Water + L-argininium(1+) -> Ammonium + L-citrulline | cytosol | - | 657308.3.peg.2082 or 657308.3.peg.2827 | -
CBMK: Carbamate kinase | carbon dioxide + ATP + Ammonium -> 2 proton + ADP + Carbamoyl phosphate | cytosol | - | 657308.3.peg.2825 | -
ACOCT: N-acetylornithine carbamoyltransferase | Carbamoyl phosphate + N(2)-acetyl-L-ornithine -> hydrogenphosphate + N-Acetyl-L-citrulline | cytosol | - | 657308.3.peg.2826 | -
EHGLAT: L-erythro-4-Hydroxyglutamate:2-oxoglutarate aminotransferase | 2-Oxoglutarate + erythro-4-hydroxy-L-glutamate(1-) -> L-glutamate(1-) + 4-hydroxy-2-oxoglutarate(2-) | cytosol | 2.6.1.23 | 657308.3.peg.1775 or 657308.3.peg.2067 | -
MTRI: 5-methylthioribose-1-phosphate isomerase | 5-Methylthio-5-deoxy-D-ribose 1-phosphate <-> 5-Methylthio-5-deoxy-D-ribulose 1-phosphate | cytosol | 5.3.1.23 | 657308.3.peg.138 | -
P5CRyr: L-ProlineNADP+ 5-oxidoreductase | Nicotinamide adenine dinucleotide phosphate + L-proline <-> 2 proton + Nicotinamide adenine dinucleotide phosphate - reduced + 1-Pyrroline-5-carboxylate | cytosol | - | - | -
PROLR: proline racemase | L-proline <-> D-proline | cytosol | - | 657308.3.peg.998 | -